AGORA2 Escherichia coli DEC9E: Citric acid cycle
Organism: Escherichia coli DEC9E
26 reactions and 37 genes.

1. aconitase (half-reaction A, Citrate hydro-lyase) (ACONTa), EC 4.2.1.3
   Citrate <-> cis-Aconitate + Water  (cytosol)
   Genes: BE89_RS24170 or (BE89_RS17015 and BE89_RS17015)

2. aconitase (half-reaction B, Isocitrate hydro-lyase) (ACONTb), EC 4.2.1.3
   cis-Aconitate + Water <-> Isocitrate  (cytosol)
   Genes: BE89_RS24170 or (BE89_RS17015 and BE89_RS17015)

3. isocitrate dehydrogenase NAD irreversible (ICDHxi)
   Isocitrate + Nicotinamide adenine dinucleotide -> 2-Oxoglutarate + Carbon dioxide + Nicotinamide adenine dinucleotide - reduced  (cytosol)

4. 2-oxoglutarate dehydrogenase (r0163c), EC 1.2.4.2
   2-Oxoglutarate + proton + Thiamine diphosphate -> 3-Carboxy-1-hydroxypropyl-ThPP + Carbon dioxide  (cytosol)
   Genes: 868179.3.117_13.peg or 868179.3.823_11.peg or 868179.3.824_12.peg

5. 3-Carboxy-1-hydroxypropyl-ThPP:lipoamide (3CARLPDH), EC 1.2.4.2
   3-Carboxy-1-hydroxypropyl-ThPP + lipoamide <-> S-Succinyldihydrolipoamide + Thiamine diphosphate  (cytosol)
   Genes: 868179.3.117_13.peg or 868179.3.823_11.peg or 868179.3.824_12.peg

6. Isocitrate Dehydrogenase (NADP) (ICDHy), EC 1.1.1.42
   Isocitrate + Nicotinamide adenine dinucleotide phosphate -> 2-Oxoglutarate + Carbon dioxide + Nicotinamide adenine dinucleotide phosphate - reduced  (cytosol)
   Genes: 868179.3.1582_7.peg

7. Isocitrate lyase (ICL), EC 4.1.3.1
   Isocitrate -> glyoxylate + Succinate  (cytosol)
   Genes: 868179.3.1480_41.peg

8. succinate dehydrogenase (SUCD1i)
   Flavin adenine dinucleotide oxidized + Succinate -> Flavin adenine dinucleotide reduced + Fumarate  (cytosol)

9. fumarate reductase (FRD2), EC 1.3.99.1
   Fumarate + Menaquinol 8 -> Menaquinone 8 + Succinate  (cytosol)
   Genes: 868179.3.5280_26.peg or 868179.3.5281_24.peg or 868179.3.5283_22.peg

10. Malate dehydrogenase (menaquinone 8 as acceptor) (MDH3), EC 1.1.5.4
   L-malate + Menaquinone 8 -> Menaquinol 8 + Oxaloacetate  (cytosol)
   Genes: 868179.3.2888_40.peg

11. Malate Dehydrogenase (MDH), EC 1.1.1.299, 1.1.1.37
   L-malate + Nicotinamide adenine dinucleotide <-> proton + Nicotinamide adenine dinucleotide - reduced + Oxaloacetate  (cytosol)
   Genes: 868179.3.4261_38.peg or 868179.3.990_38.peg

12. ITP oxaloacetate carboxy lyase adding ITP phosphoenolpyruvate forming, irreversible (OAACLi)
   ITP(3-) + Oxaloacetate -> Carbon dioxide + IDP(3-) + Phosphoenolpyruvate  (cytosol)
   Genes: BE89_RS03545

13. Oxaloacetate synthase, reversible (OAASr), EC 2.3.3.1, 2.3.3.3, 4.1.3.7
   Citrate + Coenzyme A + proton <-> Acetyl-CoA + Water + Oxaloacetate  (cytosol)
   Genes: 868179.3.816.peg

14. phosphoenolpyruvate carboxykinase (PPCK), EC 4.1.1.49
   ATP + Oxaloacetate -> ADP + Carbon dioxide + Phosphoenolpyruvate  (cytosol)
   Genes: BE89_RS05185

15. succinate dehydrogenase (irreversible) (menaquinone8) (SUCDimq)
   Menaquinone 8 + Succinate -> Fumarate + Menaquinol 8  (cytosol)
   Genes: 868179.3.818_29.peg or 868179.3.819_33.peg

16. fumarate reductase (FRD3), EC 1.3.99.1
   2-Demethylmenaquinol 8 + Fumarate -> 2-Demethylmenaquinone 8 + Succinate  (cytosol)
   Genes: 868179.3.5280_26.peg or 868179.3.5281_24.peg or 868179.3.5283_22.peg

17. succinate dehydrogenase (irreversible) (SUCDi), EC 1.3.5.2
   Ubiquinone-8 + Succinate -> Fumarate + Ubiquinol-8  (cytosol)
   Genes: 868179.3.818_29.peg or 868179.3.819_33.peg

18. fumarate reductase (FRD7), EC 1.3.99.1
   Fumarate + Ubiquinol-8 -> Ubiquinone-8 + Succinate  (cytosol)

19. succinyl-CoA synthetase (ADP-forming) (SUCOAS), EC 6.2.1.5
   ATP + Coenzyme A + Succinate <-> ADP + hydrogenphosphate + Succinyl-CoA  (cytosol)
   Genes: 868179.3.825_21.peg or 868179.3.826_20.peg

20. succinyl-CoA:enzyme N6-(dihydrolipoyl)lysine S-succinyltransferase, irreversible (r0556ci)
   dihydrolipoamide + Succinyl-CoA -> S-Succinyldihydrolipoamide + Coenzyme A  (cytosol)
   Genes: 868179.3.117_13.peg or 868179.3.823_11.peg or 868179.3.824_12.peg

21. Fumarase (FUM), EC 4.2.1.2
   Fumarate + Water <-> L-malate  (cytosol)
   Genes: 868179.3.2145_36.peg or 868179.3.2146_34.peg or 868179.3.5178_35.peg

22. (S)-Malate:FAD oxidoreductase, irreversible (MALFADOi)
   Flavin adenine dinucleotide oxidized + L-malate -> Flavin adenine dinucleotide reduced + Oxaloacetate  (cytosol)
   Genes: WP_000758056.1 or BE89_RS12090

23. Malate dehydrogenase (ubiquinone 8 as acceptor) (MDH2), EC 1.1.5.4
   L-malate + Ubiquinone-8 -> Oxaloacetate + Ubiquinol-8  (cytosol)
   Genes: 868179.3.2888_40.peg

24. malic enzyme (NAD) (ME1), EC 1.1.1.38
   L-malate + Nicotinamide adenine dinucleotide -> Carbon dioxide + Nicotinamide adenine dinucleotide - reduced + Pyruvate  (cytosol)
   Genes: BE89_RS16225 or WP_000433464.1

25. Citrate Lyase (CITL), EC 4.1.3.6
   Citrate -> Acetate + Oxaloacetate  (cytosol)
   Genes: BE89_RS21480 or BE89_RS21485 or BE89_RS21475

26. succinate dehyrdogenase (SUCD4), EC 1.3.99.1
   Flavin adenine dinucleotide reduced + Ubiquinone-8 <-> Flavin adenine dinucleotide oxidized + Ubiquinol-8  (cytosol)
   Genes: ((BE89_RS01295 or BE89_RS21035 or WP_000775549.1) and (BE89_RS21030 or BE89_RS01300)) or BE89_RS0125110 or BE89_RS21040

Genes: 868179.3.117_13.peg, 868179.3.823_11.peg, 868179.3.824_12.peg, BE89_RS24170, BE89_RS17015, BE89_RS21480, BE89_RS21485, BE89_RS21475, 868179.3.5280_26.peg, 868179.3.5281_24.peg, 868179.3.5283_22.peg, 868179.3.2145_36.peg, 868179.3.2146_34.peg, 868179.3.5178_35.peg, 868179.3.1582_7.peg, 868179.3.1480_41.peg, WP_000758056.1, BE89_RS12090, 868179.3.4261_38.peg, 868179.3.990_38.peg, 868179.3.2888_40.peg, BE89_RS16225, WP_000433464.1, BE89_RS03545, 868179.3.816.peg, BE89_RS05185, BE89_RS01295, BE89_RS21035, WP_000775549.1, BE89_RS21030, BE89_RS01300, BE89_RS0125110, BE89_RS21040, 868179.3.818_29.peg, 868179.3.819_33.peg, 868179.3.825_21.peg, 868179.3.826_20.peg